Transport, periplasmatic in Escherichia coli BCE007 MS 11 (part 2 of 6)
Subsystem of AGORA2 Escherichia coli BCE007 MS 11, a genome-scale metabolic model of Escherichia coli BCE007 MS 11, version 2.01. It holds 1156 reactions.

- L-alanyl-L-aspartate [periplasm] + ATP [cytosol] + H2O [cytosol] => ADP [cytosol] + L-alanyl-L-aspartate [cytosol] + H+ [cytosol] + phosphate [cytosol]. L-alanyl-L-aspartate transport via ABC system, periplasmatic, no gene assigned.
- L-alanyl-L-glutamine [extracellular space] <=> L-alanyl-L-glutamine [periplasm]. L-alanyl-L-glutamine diffusion extracellular to periplasm, no gene assigned.
- L-alanyl-L-glutamine [periplasm] + ATP [cytosol] + H2O [cytosol] => ADP [cytosol] + L-alanyl-L-glutamine [cytosol] + H+ [cytosol] + phosphate [cytosol]. L-alanyl-L-glutamine transport via ABC system, periplasmatic, no gene assigned.
- L-alanyl-L-glutamate [extracellular space] <=> L-alanyl-L-glutamate [periplasm]. L-alanyl-L-glutamate diffusion extracellular to periplasm, no gene assigned.
- L-alanyl-L-glutamate [periplasm] + ATP [cytosol] + H2O [cytosol] => ADP [cytosol] + L-alanyl-L-glutamate [cytosol] + H+ [cytosol] + phosphate [cytosol]. L-alanyl-L-glutamate transport via ABC system, periplasmatic, no gene assigned.
- L-alanylglycine [extracellular space] <=> L-alanylglycine [periplasm]. L-alanylglycine diffusion extracellular to periplasm, no gene assigned.
- L-alanylglycine [periplasm] + ATP [cytosol] + H2O [cytosol] => ADP [cytosol] + L-alanylglycine [cytosol] + H+ [cytosol] + phosphate [cytosol]. L-alanylglycine transport via ABC system, periplasmatic, no gene assigned.
- L-alanyl-L-histidine [extracellular space] <=> L-alanyl-L-histidine [periplasm]. L-alanyl-L-histidine diffusion extracellular to periplasm, no gene assigned.
- L-alanyl-L-histidine [periplasm] + ATP [cytosol] + H2O [cytosol] => ADP [cytosol] + L-alanyl-L-histidine [cytosol] + H+ [cytosol] + phosphate [cytosol]. L-alanyl-L-histidine transport via ABC system, periplasmatic, no gene assigned.
- L-alanyl-L-leucine [extracellular space] <=> L-alanyl-L-leucine [periplasm]. L-alanyl-L-leucine diffusion extracellular to periplasm, no gene assigned.
- L-alanyl-L-leucine [periplasm] + ATP [cytosol] + H2O [cytosol] => ADP [cytosol] + L-alanyl-L-leucine [cytosol] + H+ [cytosol] + phosphate [cytosol]. L-alanyl-L-leucine transport via ABC system, periplasmatic, no gene assigned.
- L-alanyl-L-threonine [extracellular space] <=> L-alanyl-L-threonine [periplasm]. L-alanyl-L-threonine diffusion extracellular to periplasm, no gene assigned.
- L-alanyl-L-threonine [periplasm] + ATP [cytosol] + H2O [cytosol] => ADP [cytosol] + L-alanyl-L-threonine [cytosol] + H+ [cytosol] + phosphate [cytosol]. L-alanyl-L-threonine transport via ABC system, periplasmatic, no gene assigned.
- D-alanine [extracellular space] <=> D-alanine [periplasm]. D-alanine diffusion extracellular to periplasm, no gene assigned.
- D-alanine [periplasm] + H+ [periplasm] <=> D-alanine [cytosol] + H+ [cytosol]. D-Alanine Transport via Proton Symport, periplasmatic, no gene assigned.
- L-alanine [extracellular space] <=> L-alanine [periplasm]. L-alanine diffusion extracellular to periplasm, no gene assigned.
- L-alanine [periplasm] <=> L-alanine [cytosol]. Transport of Alanine via Pat4, periplasmatic, no gene assigned.
- L-alanine [periplasm] + H+ [periplasm] => L-alanine [cytosol] + H+ [cytosol]. L-alanine transport in via proton symport, periplasmatic, no gene assigned.
- Allantoin [extracellular space] <=> Allantoin [periplasm]. Allantoin diffusion extracellular to periplasm, no gene assigned.
- Allantoin [periplasm] + H+ [periplasm] <=> Allantoin [cytosol] + H+ [cytosol]. Allatoin transport in via proton symport, periplasmatic, no gene assigned.
- 4-Hydroxyalprazolam Glucuronide [extracellular space] <=> 4-Hydroxyalprazolam Glucuronide [periplasm]. 4-Hydroxyalprazolam Glucuronide diffusion extracellular to periplasm, no gene assigned.
- 4-Hydroxyalprazolam Glucuronide [periplasm] + H+ [periplasm] => 4-Hydroxyalprazolam Glucuronide [cytosol] + H+ [cytosol]. Glucuronate transport in via proton symport 4-Hydroxyalprazolam Glucuronide, periplasmatic, no gene assigned.
- 4-Hydroxyalprazolam [cytosol] => 4-Hydroxyalprazolam [periplasm]. beta-glucuronidase reaction product export 4-Hydroxyalprazolam, periplasmatic, no gene assigned.
- 4-Hydroxyalprazolam [extracellular space] <=> 4-Hydroxyalprazolam [periplasm]. 4-Hydroxyalprazolam diffusion extracellular to periplasm, no gene assigned.
- Alpha-Hydroxyalprazolam Glucuronide [extracellular space] <=> Alpha-Hydroxyalprazolam Glucuronide [periplasm]. Alpha-Hydroxyalprazolam Glucuronide diffusion extracellular to periplasm, no gene assigned.
- Alpha-Hydroxyalprazolam Glucuronide [periplasm] + H+ [periplasm] => Alpha-Hydroxyalprazolam Glucuronide [cytosol] + H+ [cytosol]. Glucuronate transport in via proton symport Alpha-Hydroxyalprazolam Glucuronide, periplasmatic, no gene assigned.
- Alpha-Hydroxyalprazolam [cytosol] => Alpha-Hydroxyalprazolam [periplasm]. beta-glucuronidase reaction product export Alpha-Hydroxyalprazolam, periplasmatic, no gene assigned.
- Alpha-Hydroxyalprazolam [extracellular space] <=> Alpha-Hydroxyalprazolam [periplasm]. Alpha-Hydroxyalprazolam diffusion extracellular to periplasm, no gene assigned.
- Desmethylalfentanil Glucuronide (AM14 Glucuronide) [extracellular space] <=> Desmethylalfentanil Glucuronide (AM14 Glucuronide) [periplasm]. Desmethylalfentanil Glucuronide (AM14 Glucuronide) diffusion extracellular to periplasm, no gene assigned.
- Desmethylalfentanil Glucuronide (AM14 Glucuronide) [periplasm] + H+ [periplasm] => Desmethylalfentanil Glucuronide (AM14 Glucuronide) [cytosol] + H+ [cytosol]. Glucuronate transport in via proton symport Desmethylalfentanil Glucuronide (AM14 Glucuronide), periplasmatic, no gene assigned.
- Desmethylalfentanil (AM14) [cytosol] => Desmethylalfentanil (AM14) [periplasm]. beta-glucuronidase reaction product export Desmethylalfentanil (AM14), periplasmatic, no gene assigned.
- Desmethylalfentanil (AM14) [extracellular space] <=> Desmethylalfentanil (AM14) [periplasm]. Desmethylalfentanil (AM14) diffusion extracellular to periplasm, no gene assigned.
- AM1c (cyclosporine) [cytosol] => AM1c (cyclosporine) [periplasm]. beta-glucuronidase reaction product export AM1c (cyclosporine), periplasmatic, no gene assigned.
- AM1c (cyclosporine) [extracellular space] <=> AM1c (cyclosporine) [periplasm]. AM1c (cyclosporine) diffusion extracellular to periplasm, no gene assigned.
- AM1c-glucuronide (cyclosporine) [extracellular space] <=> AM1c-glucuronide (cyclosporine) [periplasm]. AM1c-glucuronide (cyclosporine) diffusion extracellular to periplasm, no gene assigned.
- AM1c-glucuronide (cyclosporine) [periplasm] + H+ [periplasm] => AM1c-glucuronide (cyclosporine) [cytosol] + H+ [cytosol]. Glucuronate transport in via proton symport AM1c-glucuronide (cyclosporine), periplasmatic, no gene assigned.
- N-(4-Hydroxyphenyl)Propanamide Glucuronide (AM5 Glucuronide) [extracellular space] <=> N-(4-Hydroxyphenyl)Propanamide Glucuronide (AM5 Glucuronide) [periplasm]. N-(4-Hydroxyphenyl)Propanamide Glucuronide (AM5 Glucuronide) diffusion extracellular to periplasm, no gene assigned.
- N-(4-Hydroxyphenyl)Propanamide Glucuronide (AM5 Glucuronide) [periplasm] + H+ [periplasm] => N-(4-Hydroxyphenyl)Propanamide Glucuronide (AM5 Glucuronide) [cytosol] + H+ [cytosol]. Glucuronate transport in via proton symport N-(4-Hydroxyphenyl)Propanamide Glucuronide (AM5 Glucuronide), periplasmatic, no gene assigned.
- N-(4-Hydroxyphenyl)Propanamide (AM5) [cytosol] => N-(4-Hydroxyphenyl)Propanamide (AM5) [periplasm]. beta-glucuronidase reaction product export N-(4-Hydroxyphenyl)Propanamide (AM5), periplasmatic, no gene assigned.
- N-(4-Hydroxyphenyl)Propanamide (AM5) [extracellular space] <=> N-(4-Hydroxyphenyl)Propanamide (AM5) [periplasm]. N-(4-Hydroxyphenyl)Propanamide (AM5) diffusion extracellular to periplasm, no gene assigned.
- Desmethylnoralfentanil Glucuronide (AM6 Glucuronide) [extracellular space] <=> Desmethylnoralfentanil Glucuronide (AM6 Glucuronide) [periplasm]. Desmethylnoralfentanil Glucuronide (AM6 Glucuronide) diffusion extracellular to periplasm, no gene assigned.
- Desmethylnoralfentanil Glucuronide (AM6 Glucuronide) [periplasm] + H+ [periplasm] => Desmethylnoralfentanil Glucuronide (AM6 Glucuronide) [cytosol] + H+ [cytosol]. Glucuronate transport in via proton symport Desmethylnoralfentanil Glucuronide (AM6 Glucuronide), periplasmatic, no gene assigned.
- Desmethylnoralfentanil (AM6) [cytosol] => Desmethylnoralfentanil (AM6) [periplasm]. beta-glucuronidase reaction product export Desmethylnoralfentanil (AM6), periplasmatic, no gene assigned.
- Desmethylnoralfentanil (AM6) [extracellular space] <=> Desmethylnoralfentanil (AM6) [periplasm]. Desmethylnoralfentanil (AM6) diffusion extracellular to periplasm, no gene assigned.
- Carboxylamiodarone Glucuronide (M19) [extracellular space] <=> Carboxylamiodarone Glucuronide (M19) [periplasm]. Carboxylamiodarone Glucuronide (M19) diffusion extracellular to periplasm, no gene assigned.
- Carboxylamiodarone Glucuronide (M19) [periplasm] + H+ [periplasm] => Carboxylamiodarone Glucuronide (M19) [cytosol] + H+ [cytosol]. Glucuronate transport in via proton symport Carboxylamiodarone Glucuronide (M19), periplasmatic, no gene assigned.
- Carboxylamiodarone (M12) [cytosol] => Carboxylamiodarone (M12) [periplasm]. beta-glucuronidase reaction product export Carboxylamiodarone (M12), periplasmatic, no gene assigned.
- Carboxylamiodarone (M12) [extracellular space] <=> Carboxylamiodarone (M12) [periplasm]. Carboxylamiodarone (M12) diffusion extracellular to periplasm, no gene assigned.
- Amiodarone Glucuronide (M16) [extracellular space] <=> Amiodarone Glucuronide (M16) [periplasm]. Amiodarone Glucuronide (M16) diffusion extracellular to periplasm, no gene assigned.
- Amiodarone Glucuronide (M16) [periplasm] + H+ [periplasm] => Amiodarone Glucuronide (M16) [cytosol] + H+ [cytosol]. Glucuronate transport in via proton symport Amiodarone Glucuronide (M16), periplasmatic, no gene assigned.
- Amiodarone [cytosol] => Amiodarone [periplasm]. beta-glucuronidase reaction product export Amiodarone, periplasmatic, no gene assigned.
- Amiodarone [extracellular space] <=> Amiodarone [periplasm]. Amiodarone diffusion extracellular to periplasm, no gene assigned.
- Amantadine M6 Glucuronide [extracellular space] <=> Amantadine M6 Glucuronide [periplasm]. Amantadine M6 Glucuronide diffusion extracellular to periplasm, no gene assigned.
- Amantadine M6 Glucuronide [periplasm] + H+ [periplasm] => Amantadine M6 Glucuronide [cytosol] + H+ [cytosol]. Glucuronate transport in via proton symport Amantadine M6 Glucuronide, periplasmatic, no gene assigned.
- Oxidation Product Of M3 M6 [cytosol] => Oxidation Product Of M3 M6 [periplasm]. beta-glucuronidase reaction product export Oxidation Product Of M3 M6, periplasmatic, no gene assigned.
- Oxidation Product Of M3 M6 [extracellular space] <=> Oxidation Product Of M3 M6 [periplasm]. Oxidation Product Of M3 M6 diffusion extracellular to periplasm, no gene assigned.
- 4-Aminobenzoylglycine Glucuronide [extracellular space] <=> 4-Aminobenzoylglycine Glucuronide [periplasm]. 4-Aminobenzoylglycine Glucuronide diffusion extracellular to periplasm, no gene assigned.
- 4-Aminobenzoylglycine Glucuronide [periplasm] + H+ [periplasm] => 4-Aminobenzoylglycine Glucuronide [cytosol] + H+ [cytosol]. Glucuronate transport in via proton symport 4-Aminobenzoylglycine Glucuronide, periplasmatic, no gene assigned.
- 4-Aminobenzoylglycine [cytosol] => 4-Aminobenzoylglycine [periplasm]. beta-glucuronidase reaction product export 4-Aminobenzoylglycine, periplasmatic, no gene assigned.
- 4-Aminobenzoylglycine [extracellular space] <=> 4-Aminobenzoylglycine [periplasm]. 4-Aminobenzoylglycine diffusion extracellular to periplasm, no gene assigned.
- 7-Amino Nitrozepam [extracellular space] <=> 7-Amino Nitrozepam [periplasm]. 7-Amino Nitrozepam diffusion extracellular to periplasm, no gene assigned.
- L-arabinose [extracellular space] <=> L-arabinose [periplasm]. L-arabinose diffusion extracellular to periplasm, no gene assigned.
- L-arabinose [periplasm] + ATP [cytosol] + H2O [cytosol] => ADP [cytosol] + L-arabinose [cytosol] + H+ [cytosol] + phosphate [cytosol]. L-arabinose transport via ABC system, periplasmatic (EC 3.6.3.17), no gene assigned.
- L-arabinose [periplasm] + H+ [periplasm] <=> L-arabinose [cytosol] + H+ [cytosol]. L-arabinose transport via proton symport, periplasmatic, no gene assigned.
- Arbutin [extracellular space] <=> Arbutin [periplasm]. Arbutin diffusion extracellular to periplasm, no gene assigned.
- Arbutin [periplasm] + Phosphoenolpyruvate [cytosol] => Arbutin 6-phosphate [cytosol] + Pyruvate [cytosol]. arbutin transport via PEP:Pyr PTS, periplasmatic, no gene assigned.
- L-arginine [extracellular space] <=> L-arginine [periplasm]. L-arginine diffusion extracellular to periplasm, no gene assigned.
- L-arginine [periplasm] + Ornithine [cytosol] <=> L-arginine [cytosol] + Ornithine [periplasm]. Y+Lat2 Utilized Transport, periplasmatic, no gene assigned.
- ATP [cytosol] + H2O [cytosol] + Ornithine [periplasm] => ADP [cytosol] + H+ [cytosol] + Ornithine [cytosol] + phosphate [cytosol]. ornithine transport via ABC system, periplasmatic (EC 3.6.3.21), no gene assigned.
- Ornithine [cytosol] + Putrescine [periplasm] <=> Ornithine [periplasm] + Putrescine [cytosol]. putrescine/ornithine antiporter, periplasmatic, no gene assigned.
- Ornithine [extracellular space] <=> Ornithine [periplasm]. Ornithine diffusion extracellular to periplasm, no gene assigned.
- Putrescine [cytosol] => Putrescine [periplasm]. putrescine excretion (cytosol to extracellular), periplasmatic, no gene assigned.
- ATP [cytosol] + H2O [cytosol] + Putrescine [periplasm] => ADP [cytosol] + H+ [cytosol] + phosphate [cytosol] + Putrescine [cytosol]. Putrescine-ABC transport, periplasmatic (EC 3.6.3.31), no gene assigned.
- H+ [periplasm] + Putrescine [periplasm] => H+ [cytosol] + Putrescine [cytosol]. putrescine transport in via proton symport, periplasmatic, no gene assigned.
- Putrescine [extracellular space] <=> Putrescine [periplasm]. Putrescine diffusion extracellular to periplasm, no gene assigned.
- L-asparagine [extracellular space] <=> L-asparagine [periplasm]. L-asparagine diffusion extracellular to periplasm, no gene assigned.
- L-asparagine [periplasm] + H+ [periplasm] <=> L-asparagine [cytosol] + H+ [cytosol]. L-asparagine reversible transport via proton symport, periplasmatic, no gene assigned.
- arsenite [extracellular space] <=> arsenite [periplasm]. arsenite diffusion extracellular to periplasm, no gene assigned.
- arsenite [periplasm] <=> arsenite [cytosol]. arsenite transport via diffusion, periplasmatic, no gene assigned.
- arsenate [extracellular space] <=> arsenate [periplasm]. arsenate diffusion extracellular to periplasm, no gene assigned.
- arsenate [periplasm] <=> arsenate [cytosol]. Arsenate transport via permease, periplasmatic, no gene assigned.
- L-aspartate [extracellular space] <=> L-aspartate [periplasm]. L-aspartate diffusion extracellular to periplasm, no gene assigned.
- L-aspartate [periplasm] + ATP [cytosol] + H2O [cytosol] => ADP [cytosol] + L-aspartate [cytosol] + H+ [cytosol] + phosphate [cytosol]. L-aspartate transport via ABC system, periplasmatic (EC 3.6.3.21), no gene assigned.
- L-aspartate [periplasm] + 2 H+ [periplasm] => L-aspartate [cytosol] + 2 H+ [cytosol]. Aspartate transport via proton symport (2 H) irreversible, periplasmatic, no gene assigned.
- L-aspartate [periplasm] + 3 H+ [periplasm] => L-aspartate [cytosol] + 3 H+ [cytosol]. L-asparate transport via proton symport (3 H), periplasmatic, no gene assigned.
- atorvastatin-acid [cytosol] => atorvastatin-acid [periplasm]. beta-glucuronidase reaction product export atorvastatin-acid, periplasmatic, no gene assigned.
- atorvastatin-acid [extracellular space] <=> atorvastatin-acid [periplasm]. atorvastatin-acid diffusion extracellular to periplasm, no gene assigned.
- atorvastatin-acyl-glucuronide / G2 [extracellular space] <=> atorvastatin-acyl-glucuronide / G2 [periplasm]. atorvastatin-acyl-glucuronide / G2 diffusion extracellular to periplasm, no gene assigned.
- atorvastatin-acyl-glucuronide / G2 [periplasm] + H+ [periplasm] => atorvastatin-acyl-glucuronide / G2 [cytosol] + H+ [cytosol]. Glucuronate transport in via proton symport atorvastatin-acyl-glucuronide / G2, periplasmatic, no gene assigned.
- atorvastatin-ether-glucuronide -G1 [extracellular space] <=> atorvastatin-ether-glucuronide -G1 [periplasm]. atorvastatin-ether-glucuronide -G1 diffusion extracellular to periplasm, no gene assigned.
- atorvastatin-ether-glucuronide -G1 [periplasm] + H+ [periplasm] => atorvastatin-ether-glucuronide -G1 [cytosol] + H+ [cytosol]. Glucuronate transport in via proton symport atorvastatin-ether-glucuronide -G1, periplasmatic, no gene assigned.
- atorvastatin-lactone-ether-glucuronide / G3 [extracellular space] <=> atorvastatin-lactone-ether-glucuronide / G3 [periplasm]. atorvastatin-lactone-ether-glucuronide / G3 diffusion extracellular to periplasm, no gene assigned.
- atorvastatin-lactone-ether-glucuronide / G3 [periplasm] + H+ [periplasm] => atorvastatin-lactone-ether-glucuronide / G3 [cytosol] + H+ [cytosol]. Glucuronate transport in via proton symport atorvastatin-lactone-ether-glucuronide / G3, periplasmatic, no gene assigned.
- atorvastatin-lactone [cytosol] => atorvastatin-lactone [periplasm]. beta-glucuronidase reaction product export atorvastatin-lactone, periplasmatic, no gene assigned.
- atorvastatin-lactone [extracellular space] <=> atorvastatin-lactone [periplasm]. atorvastatin-lactone diffusion extracellular to periplasm, no gene assigned.
- Bis-(P-Hydroxy-Phenyl)-Pyridyl-2-Methane Glucuronide [extracellular space] <=> Bis-(P-Hydroxy-Phenyl)-Pyridyl-2-Methane Glucuronide [periplasm]. Bis-(P-Hydroxy-Phenyl)-Pyridyl-2-Methane Glucuronide diffusion extracellular to periplasm, no gene assigned.
- Bis-(P-Hydroxy-Phenyl)-Pyridyl-2-Methane Glucuronide [periplasm] + H+ [periplasm] => Bis-(P-Hydroxy-Phenyl)-Pyridyl-2-Methane Glucuronide [cytosol] + H+ [cytosol]. Glucuronate transport in via proton symport Bis-(P-Hydroxy-Phenyl)-Pyridyl-2-Methane Glucuronide, periplasmatic, no gene assigned.
- (Bis-(P-Hydroxyphenyl)-Pyridyl-2-Methane [cytosol] => (Bis-(P-Hydroxyphenyl)-Pyridyl-2-Methane [periplasm]. beta-glucuronidase reaction product export (Bis-(P-Hydroxyphenyl)-Pyridyl-2-Methane, periplasmatic, no gene assigned.
- (Bis-(P-Hydroxyphenyl)-Pyridyl-2-Methane [extracellular space] <=> (Bis-(P-Hydroxyphenyl)-Pyridyl-2-Methane [periplasm]. (Bis-(P-Hydroxyphenyl)-Pyridyl-2-Methane diffusion extracellular to periplasm, no gene assigned.
- BILR 355 [cytosol] => BILR 355 [periplasm]. beta-glucuronidase reaction product export BILR 355, periplasmatic, no gene assigned.
- BILR 355 [extracellular space] <=> BILR 355 [periplasm]. BILR 355 diffusion extracellular to periplasm, no gene assigned.
- BILR M10 [extracellular space] <=> BILR M10 [periplasm]. BILR M10 diffusion extracellular to periplasm, no gene assigned.
- BILR M10 [periplasm] + H+ [periplasm] => BILR M10 [cytosol] + H+ [cytosol]. Glucuronate transport in via proton symport BILR M10, periplasmatic, no gene assigned.
- BILR M12 [extracellular space] <=> BILR M12 [periplasm]. BILR M12 diffusion extracellular to periplasm, no gene assigned.
- BILR M12 [periplasm] + H+ [periplasm] => BILR M12 [cytosol] + H+ [cytosol]. Glucuronate transport in via proton symport BILR M12, periplasmatic, no gene assigned.
- BILR M14 [cytosol] => BILR M14 [periplasm]. beta-glucuronidase reaction product export BILR M14, periplasmatic, no gene assigned.
- BILR M14 [extracellular space] <=> BILR M14 [periplasm]. BILR M14 diffusion extracellular to periplasm, no gene assigned.
- BILR M15 [extracellular space] <=> BILR M15 [periplasm]. BILR M15 diffusion extracellular to periplasm, no gene assigned.
- BILR M15 [periplasm] + H+ [periplasm] => BILR M15 [cytosol] + H+ [cytosol]. Glucuronate transport in via proton symport BILR M15, periplasmatic, no gene assigned.
- BILR M16 [extracellular space] <=> BILR M16 [periplasm]. BILR M16 diffusion extracellular to periplasm, no gene assigned.
- BILR M16 [periplasm] + H+ [periplasm] => BILR M16 [cytosol] + H+ [cytosol]. Glucuronate transport in via proton symport BILR M16, periplasmatic, no gene assigned.
- BILR M7 [cytosol] => BILR M7 [periplasm]. beta-glucuronidase reaction product export BILR M7, periplasmatic, no gene assigned.
- BILR M7 [extracellular space] <=> BILR M7 [periplasm]. BILR M7 diffusion extracellular to periplasm, no gene assigned.
- Bosentan Glucuronide [extracellular space] <=> Bosentan Glucuronide [periplasm]. Bosentan Glucuronide diffusion extracellular to periplasm, no gene assigned.
- Bosentan Glucuronide [periplasm] + H+ [periplasm] => Bosentan Glucuronide [cytosol] + H+ [cytosol]. Glucuronate transport in via proton symport Bosentan Glucuronide, periplasmatic, no gene assigned.
- Bosentan [cytosol] => Bosentan [periplasm]. beta-glucuronidase reaction product export Bosentan, periplasmatic, no gene assigned.
- Bosentan [extracellular space] <=> Bosentan [periplasm]. Bosentan diffusion extracellular to periplasm, no gene assigned.
- Biotin [extracellular space] <=> Biotin [periplasm]. Biotin diffusion extracellular to periplasm, no gene assigned.
- Biotin [periplasm] <=> Biotin [cytosol]. Biotin uptake via permease (reversible), periplasmatic, no gene assigned.
- butanesulfonate [extracellular space] <=> butanesulfonate [periplasm]. butanesulfonate diffusion extracellular to periplasm, no gene assigned.
- ATP [cytosol] + butanesulfonate [periplasm] + H2O [cytosol] => ADP [cytosol] + butanesulfonate [cytosol] + H+ [cytosol] + phosphate [cytosol]. butanesulfonate transport via ABC system, periplasmatic, no gene assigned.
- Butyrate [extracellular space] <=> Butyrate [periplasm]. butyrate diffusion extracellular to periplasm, no gene assigned.
- Butyrate [periplasm] + H+ [periplasm] <=> Butyrate [cytosol] + H+ [cytosol]. Butyrate Transport via Proton Symport, Reversible, periplasmatic, no gene assigned.
- Benzamide [periplasm] + H+ [periplasm] <=> Benzamide [cytosol] + H+ [cytosol]. Benzamide transport via proton symport, periplasm, no gene assigned.
- Benzoic Acid Glucuronide [extracellular space] <=> Benzoic Acid Glucuronide [periplasm]. Benzoic Acid Glucuronide diffusion extracellular to periplasm, no gene assigned.
- Benzoic Acid Glucuronide [periplasm] + H+ [periplasm] => Benzoic Acid Glucuronide [cytosol] + H+ [cytosol]. Glucuronate transport in via proton symport Benzoic Acid Glucuronide, periplasmatic, no gene assigned.
- benzoate [cytosol] => benzoate [periplasm]. beta-glucuronidase reaction product export Benzoate, periplasmatic, no gene assigned.
- benzoate [extracellular space] <=> benzoate [periplasm]. benzoate diffusion extracellular to periplasm, no gene assigned.
- chenodeoxycholate [extracellular space] <=> chenodeoxycholate [periplasm]. chenodeoxycholate diffusion extracellular to periplasm, no gene assigned.
- chenodeoxycholate [periplasm] + H+ [periplasm] <=> chenodeoxycholate [cytosol] + H+ [cytosol]. Bile acid transport, chenodeoxycholate, periplasmatic, no gene assigned.
- calcium(2+) [extracellular space] <=> calcium(2+) [periplasm]. calcium(2+) diffusion extracellular to periplasm (EC 3.6.3.8), no gene assigned.
- calcium(2+) [periplasm] + H+ [cytosol] => calcium(2+) [cytosol] + H+ [periplasm]. Calcium transport via proton antiport, irreversible, periplasmatic, no gene assigned.
- S-carboxy ibuprofen glucuronide [extracellular space] <=> S-carboxy ibuprofen glucuronide [periplasm]. S-carboxy ibuprofen glucuronide diffusion extracellular to periplasm, no gene assigned.
- S-carboxy ibuprofen glucuronide [periplasm] + H+ [periplasm] => S-carboxy ibuprofen glucuronide [cytosol] + H+ [cytosol]. Glucuronate transport in via proton symport (in),S-carboxy ibuprofen glucuronide, periplasmatic, no gene assigned.
- S-carboxy ibuprofen [cytosol] => S-carboxy ibuprofen [periplasm]. beta-glucuronidase reaction product export,S-carboxy ibuprofen, periplasmatic, no gene assigned.
- S-carboxy ibuprofen [extracellular space] <=> S-carboxy ibuprofen [periplasm]. S-carboxy ibuprofen diffusion extracellular to periplasm, no gene assigned.
- Cob(I)alamin [extracellular space] <=> Cob(I)alamin [periplasm]. Cob(I)alamin diffusion extracellular to periplasm, no gene assigned.
- ATP [cytosol] + Cob(I)alamin [periplasm] + H2O [cytosol] => ADP [cytosol] + Cob(I)alamin [cytosol] + H+ [cytosol] + phosphate [cytosol]. Cob(1)alamin transport via ABC system, periplasmatic (EC 3.6.3.33), no gene assigned.
- Cob(I)alamin [cytosol] => Cob(I)alamin [periplasm]. Cobalamin secretion, periplasmatic, no gene assigned.
- Cob(II)alamin [extracellular space] <=> Cob(II)alamin [periplasm]. Cob(II)alamin diffusion extracellular to periplasm, no gene assigned.
- ATP [cytosol] + Cob(II)alamin [periplasm] + H2O [cytosol] => ADP [cytosol] + Cob(II)alamin [cytosol] + H+ [cytosol] + phosphate [cytosol]. Cob(II)alamin transport via ABC system, periplasmatic, no gene assigned.
- Carbamazepine Glucuronide [extracellular space] <=> Carbamazepine Glucuronide [periplasm]. Carbamazepine Glucuronide diffusion extracellular to periplasm, no gene assigned.
- Carbamazepine Glucuronide [periplasm] + H+ [periplasm] => Carbamazepine Glucuronide [cytosol] + H+ [cytosol]. Glucuronate transport in via proton symport Carbamazepine Glucuronide, periplasmatic, no gene assigned.
- Carbamazepine [cytosol] => Carbamazepine [periplasm]. beta-glucuronidase reaction product export Carbamazepine, periplasmatic, no gene assigned.
- Carbamazepine [extracellular space] <=> Carbamazepine [periplasm]. Carbamazepine diffusion extracellular to periplasm, no gene assigned.
- ATP [cytosol] + Cadmium [cytosol] + H2O [cytosol] => ADP [cytosol] + Cadmium [periplasm] + H+ [cytosol] + phosphate [cytosol]. cadmium transport out via ABC system, periplasmatic, no gene assigned.
- Cadmium [extracellular space] <=> Cadmium [periplasm]. Cadmium diffusion extracellular to periplasm, no gene assigned.
- CD6168 Glucuronide [extracellular space] <=> CD6168 Glucuronide [periplasm]. CD6168 Glucuronide diffusion extracellular to periplasm, no gene assigned.
- CD6168 Glucuronide [periplasm] + H+ [periplasm] => CD6168 Glucuronide [cytosol] + H+ [cytosol]. Glucuronate transport in via proton symport CD6168 Glucuronide, periplasmatic, no gene assigned.
- CD6168 [cytosol] => CD6168 [periplasm]. beta-glucuronidase reaction product export CD6168, periplasmatic, no gene assigned.
- CD6168 [extracellular space] <=> CD6168 [periplasm]. CD6168 diffusion extracellular to periplasm, no gene assigned.
- L-cysteinylglycine [extracellular space] <=> L-cysteinylglycine [periplasm]. L-cysteinylglycine diffusion extracellular to periplasm, no gene assigned.
- ATP [cytosol] + L-cysteinylglycine [periplasm] + H2O [cytosol] => ADP [cytosol] + L-cysteinylglycine [cytosol] + H+ [cytosol] + phosphate [cytosol]. L-cysteinylglycine transport via ABC system, periplasmatic, no gene assigned.
- Chloramphenicol 3-Glucuronide [extracellular space] <=> Chloramphenicol 3-Glucuronide [periplasm]. Chloramphenicol 3-Glucuronide diffusion extracellular to periplasm, no gene assigned.
- Chloramphenicol 3-Glucuronide [periplasm] + H+ [periplasm] => Chloramphenicol 3-Glucuronide [cytosol] + H+ [cytosol]. Glucuronate transport in via proton symport Chloramphenicol 3-Glucuronide, periplasmatic, no gene assigned.
- Chloramphenicol [cytosol] => Chloramphenicol [periplasm]. beta-glucuronidase reaction product export Chloramphenicol, periplasmatic, no gene assigned.
- Chloramphenicol [extracellular space] <=> Chloramphenicol [periplasm]. Chloramphenicol diffusion extracellular to periplasm, no gene assigned.
- Cholate [extracellular space] <=> Cholate [periplasm]. Cholate diffusion extracellular to periplasm, no gene assigned.
- Cholate [periplasm] + H+ [periplasm] <=> Cholate [cytosol] + H+ [cytosol]. Bile acid transport, cholate, periplasmatic, no gene assigned.
- Choline [extracellular space] <=> Choline [periplasm]. Choline diffusion extracellular to periplasm, no gene assigned.
- Choline [periplasm] + H+ [periplasm] <=> Choline [cytosol] + H+ [cytosol]. choline transport via proton symport, reversible, periplasmatic, no gene assigned.
- Citrate [extracellular space] <=> Citrate [periplasm]. Citrate diffusion extracellular to periplasm, no gene assigned.
- Citrate [periplasm] + Succinate [cytosol] <=> Citrate [cytosol] + Succinate [periplasm]. Citrate transport via succinate antiport, periplasmatic, no gene assigned.
- 2 H+ [periplasm] + Succinate [periplasm] => 2 H+ [cytosol] + Succinate [cytosol]. succinate transport via proton symport (2 H), periplasmatic, no gene assigned.
- Succinate [cytosol] <=> Succinate [periplasm]. Succinate transport via diffusion, periplasmatic, no gene assigned.
- 3 H+ [periplasm] + Succinate [periplasm] => 3 H+ [cytosol] + Succinate [cytosol]. Succintate transport via proton symport (3 H), periplasmatic, no gene assigned.
- Succinate [extracellular space] <=> Succinate [periplasm]. Succinate diffusion extracellular to periplasm, no gene assigned.
- ATP [cytosol] + 2 Citrate [periplasm] + Fe3+ [periplasm] + H2O [cytosol] => ADP [cytosol] + 2 Citrate [cytosol] + Fe3+ [cytosol] + H+ [cytosol] + phosphate [cytosol]. iron (III) dicitrate transport via ABC system, periplasmatic, no gene assigned.
- Carboxycelecoxib Glucuronide [extracellular space] <=> Carboxycelecoxib Glucuronide [periplasm]. Carboxycelecoxib Glucuronide diffusion extracellular to periplasm, no gene assigned.
- Carboxycelecoxib Glucuronide [periplasm] + H+ [periplasm] => Carboxycelecoxib Glucuronide [cytosol] + H+ [cytosol]. Glucuronate transport in via proton symport Carboxycelecoxib Glucuronide, periplasmatic, no gene assigned.
- Carboxycelecoxib [cytosol] => Carboxycelecoxib [periplasm]. beta-glucuronidase reaction product export Carboxycelecoxib, periplasmatic, no gene assigned.
- Carboxycelecoxib [extracellular space] <=> Carboxycelecoxib [periplasm]. Carboxycelecoxib diffusion extracellular to periplasm, no gene assigned.
- Celecoxib Glucuronide [extracellular space] <=> Celecoxib Glucuronide [periplasm]. Celecoxib Glucuronide diffusion extracellular to periplasm, no gene assigned.
- Celecoxib Glucuronide [periplasm] + H+ [periplasm] => Celecoxib Glucuronide [cytosol] + H+ [cytosol]. Glucuronate transport in via proton symport Celecoxib Glucuronide, periplasmatic, no gene assigned.
- Celecoxib [cytosol] => Celecoxib [periplasm]. beta-glucuronidase reaction product export Celecoxib, periplasmatic, no gene assigned.
- Celecoxib [extracellular space] <=> Celecoxib [periplasm]. Celecoxib diffusion extracellular to periplasm, no gene assigned.
- Clopidogrel Carboxylic Acid [cytosol] => Clopidogrel Carboxylic Acid [periplasm]. beta-glucuronidase reaction product export Clopidogrel Carboxylic Acid, periplasmatic, no gene assigned.
- Clopidogrel Carboxylic Acid [extracellular space] <=> Clopidogrel Carboxylic Acid [periplasm]. Clopidogrel Carboxylic Acid diffusion extracellular to periplasm, no gene assigned.
- Clopidogrel Acyl-Beta-D-Glucuronide [extracellular space] <=> Clopidogrel Acyl-Beta-D-Glucuronide [periplasm]. Clopidogrel Acyl-Beta-D-Glucuronide diffusion extracellular to periplasm, no gene assigned.
- Clopidogrel Acyl-Beta-D-Glucuronide [periplasm] + H+ [periplasm] => Clopidogrel Acyl-Beta-D-Glucuronide [cytosol] + H+ [cytosol]. Glucuronate transport in via proton symport Clopidogrel Acyl-Beta-D-Glucuronide, periplasmatic, no gene assigned.
- Chloride [extracellular space] <=> Chloride [periplasm]. Chloride diffusion extracellular to periplasm, no gene assigned.
- Chloride [periplasm] <=> Chloride [cytosol]. Major Facilitator(MFS) TCDB:2.A.1.14.6, periplasmatic, no gene assigned.
- CO2 [extracellular space] <=> CO2 [periplasm]. carbon dioxide diffusion extracellular to periplasm, no gene assigned.
- CO2 [periplasm] <=> CO2 [cytosol]. CO2 Transporter via Diffusion, periplasmatic, no gene assigned.
- Co2+ [extracellular space] <=> Co2+ [periplasm]. Co2+ diffusion extracellular to periplasm, no gene assigned.
- Co2+ [cytosol] <=> Co2+ [periplasm]. cobalt transport in/out via permease (no H+), periplasmatic, no gene assigned.
- L-Carnitine [extracellular space] <=> L-Carnitine [periplasm]. L-Carnitine diffusion extracellular to periplasm, no gene assigned.
- L-Carnitine [periplasm] + gamma-butyrobetaine [cytosol] <=> L-Carnitine [cytosol] + gamma-butyrobetaine [periplasm]. Carnitine/butyrobetaine antiporter, periplasmatic, no gene assigned.
- gamma-butyrobetaine [extracellular space] <=> gamma-butyrobetaine [periplasm]. gamma-butyrobetaine diffusion extracellular to periplasm, no gene assigned.
- cerivastatin-M1 [cytosol] => cerivastatin-M1 [periplasm]. beta-glucuronidase reaction product export cerivastatin-M1, periplasmatic, no gene assigned.
- cerivastatin-M1 [extracellular space] <=> cerivastatin-M1 [periplasm]. cerivastatin-M1 diffusion extracellular to periplasm, no gene assigned.
- cerivastatin-M23 [cytosol] => cerivastatin-M23 [periplasm]. beta-glucuronidase reaction product export cerivastatin-M23, periplasmatic, no gene assigned.
- cerivastatin-M23 [extracellular space] <=> cerivastatin-M23 [periplasm]. cerivastatin-M23 diffusion extracellular to periplasm, no gene assigned.
- cytosine [extracellular space] <=> cytosine [periplasm]. cytosine diffusion extracellular to periplasm, no gene assigned.
- cytosine [periplasm] + H+ [periplasm] => cytosine [cytosol] + H+ [cytosol]. cytosine transport in via proton symport, periplasmatic, no gene assigned.
- crotonobetaine [extracellular space] <=> crotonobetaine [periplasm]. crotonobetaine diffusion extracellular to periplasm, no gene assigned.
- crotonobetaine [cytosol] => crotonobetaine [periplasm]. Crotonobetaine transport, periplasmatic, no gene assigned.
- Cu2+ [extracellular space] <=> Cu2+ [periplasm]. Cu2+ diffusion extracellular to periplasm, no gene assigned.
- ATP [cytosol] + Cu2+ [periplasm] + H2O [cytosol] => ADP [cytosol] + Cu2+ [cytosol] + H+ [cytosol] + phosphate [cytosol]. Copper transport via ABC system, periplasmatic, no gene assigned.